Reactions with no subsystem in Atopobium parvulum DSM 20469
Subsystem of EMBL GEMs Atopobium parvulum DSM 20469, a genome-scale metabolic model of Atopobium parvulum DSM 20469. It holds 10 reactions and 9 genes.

- Acetaldehyde + H+ + NADPH -> Ethanol + NADP+ in the cytosol. Alcohol dehydrogenase (ethanol, NADP) (EC 1.1.1.71), encoded by APAR_RS06295.
- NADP+ + Butanol -> Butanal + H+ + NADPH in the cytosol. Alcohol dehydrogenase (butanol) NADP depnedent (EC 1.1.1, 1.1.1.-, 1.1.1.1), encoded by APAR_RS00710.
- L-Cysteine + H+ + NADPH -> L-Alanine + Hydrogen sulfide + NADP+ in the cytosol. Cysteine lyase (nadph), encoded by APAR_RS01305.
- 0.000215957 10-Formyltetrahydrofolate + 0.497466 L-Alanine + 0.000215957 S-Adenosyl-L-methionine + 0.286451 L-Arginine + 0.233442 L-Asparagine + 0.233442 L-Aspartate + 52.4155 ATP + 0.00504062 Calcium + 0.00504062 Chloride + 0.000557809 CoA + 9.68419e-05 Co2+ + 0.129292 CTP + 0.000686609 Cu2+ + 0.0886878 L-Cysteine + 0.0253397 DATP + 0.0261638 DCTP + 0.0261638 DGTP + 0.0253397 DTTP + 0.000215957 FAD + 0.00650293 Fe2+ + 0.00756142 Fe3+ + 0.254849 L-Glutamine + 0.254849 L-Glutamate + 0.59329 Glycine + 0.208303 GTP + 47.0666 H2O + 0.0917461 L-Histidine + 0.281354 L-Isoleucine + 0.189029 Potassium + 0.436303 L-Leucine + 0.332324 L-Lysine + 0.148832 L-Methionine + 0.00840103 Magnesium + 0.000215957 5,10-Methylenetetrahydrofolate + 0.000669178 Mn2+ + 9.68419e-05 Menaquinol 8 + 0.00177318 NAD+ + 0.000432883 NADP+ + 0.179414 L-Phenylalanine + 0.214074 L-Proline + 0.000215957 Pyridoxal 5'-phosphate + 0.000215957 Riboflavin + 0.208977 L-Serine + 0.004201 Sulfate + 0.000215957 5,6,7,8-Tetrahydrofolate + 0.000215957 Thiamine diphosphate + 0.245675 L-Threonine + 0.0550478 L-Tryptophan + 0.133541 L-Tyrosine + 0.0968419 Undecaprenyl-diphospho-N-acetylmuramoyl-(N-acetylglucosamine)-L-ala-D-glu-meso-2,6-diaminopimeloyl-D-ala-D-ala + 0.139553 UTP + 0.409798 L-Valine + 0.000330231 Zinc -> 52.2462 ADP + 52.2462 H+ + 52.242 Phosphate + 0.749462 Diphosphate in the cytosol. Biomass reaction, no gene assigned.
- Glutaredoxin (oxidized) + 2 Reduced glutathione -> Glutaredoxin (reduced) + Oxidized glutathione in the cytosol. Glutaredoxin reductase (EC 1.8.4.2), encoded by APAR_RS05015.
- Oxidized glutathione + 2 H2O <-> 2 Reduced glutathione + Hydrogen peroxide in the extracellular space. Glutathione peroxidase, encoded by APAR_RS04975.
- 5-Formamido-1-(5-phospho-D-ribosyl)imidazole-4-carboxamide -> H2O + IMP in the cytosol. IMP cyclohydrolase (EC 3.5.4.10), encoded by purH.
- 3-Phospho-D-glyceroyl phosphate + ADP <-> 3-Phospho-D-glycerate + ATP in the cytosol. Phosphoglycerate kinase, encoded by APAR_RS04750.
- H+ + NADH + 2 NADP+ + Ferredoxin (reduced form 4:2) -> NAD+ + 2 NADPH + Ferredoxin (oxidized form 4:2) in the cytosol. Ferredoxin : nadp reductase, encoded by gltA.
- CoA + Pyruvate + Ferredoxin (oxidized form 4:2) <-> Acetyl-CoA + CO2 + H+ + Ferredoxin (reduced form 4:2) in the cytosol. Pyruvate synthase, encoded by nifJ.

Genes: APAR_RS06295, APAR_RS00710, APAR_RS01305, gltA, APAR_RS05015, APAR_RS04975, purH, APAR_RS04750, nifJ